KBase model GCF_000233775.1: Terpenoid backbone biosynthesis
Organism: Thermovirga lienii DSM 17291
13 reactions and 7 genes.
The model file names no subsystems; reactions are grouped by the subsystem or pathway that their identifiers have in BiGG, VMH, KEGG or MetaCyc, so a group may be only a fragment of its pathway.

reaction | equation | compartment | EC | gene rule | PMID
rxn04996_c0: dimethyallyl diphosphate:NADP+ oxidoreductase | NADPH + H+ + 1-Hydroxy-2-methyl-2-butenyl 4-diphosphate → H2O + NADP + DMAPP | cytosol | 1.17.1.2 | TLIE_RS04510 | -
rxn00830_c0: Isopentenyl-diphosphate delta3-delta2-isomerase | Isopentenyldiphosphate ⇌ DMAPP | cytosol | 5.3.3.2 | TLIE_RS00775 | -
rxn01213_c0: Dimethylallyl-diphosphate:isopentenyl-diphosphate | Isopentenyldiphosphate + DMAPP → PPi + H+ + Geranyldiphosphate | cytosol | 2.5.1.1 | TLIE_RS05210 | -
rxn01466_c0: Geranyl-diphosphate:isopentenyl-diphosphate geranyltrans-transferase | Isopentenyldiphosphate + Geranyldiphosphate → PPi + H+ + Farnesyldiphosphate | cytosol | 2.5.1.10 | TLIE_RS05210 | -
rxn09345_c0: Undecaprenyl diphosphate synthase | 8 Isopentenyldiphosphate + Farnesyldiphosphate ⇌ 8 PPi + 8 H+ + Bactoprenyl diphosphate | cytosol | 2.5.1.31 | TLIE_RS05405 | -
rxn13477_c0: (2E,6E)-farnesyl-diphosphate:isopentenyl-diphosphate farnesyltranstransferase (adding 3 isopentenyl units) | 3 Isopentenyldiphosphate + Farnesyldiphosphate → 3 PPi + 3 H+ + all-trans-Hexaprenyl diphosphate | cytosol | 2.5.1.83 | - | -
rxn03958_c0: 1-Deoxy-D-xylulose-5-phosphate isomeroreductase | NADP + 2-C-methyl-D-erythritol4-phosphate ⇌ NADPH + H+ + 1-deoxy-D-xylulose5-phosphate | cytosol | 1.1.1.267 | TLIE_RS05395 | -
rxn08352_c0: 1-hydroxy-2-methyl-2-(E)-butenyl 4-diphosphate reductase (dmpp) | NADH + H+ + 1-Hydroxy-2-methyl-2-butenyl 4-diphosphate → H2O + NAD + DMAPP | cytosol | 1.17.1.2 | TLIE_RS04510 | -
rxn08756_c0: isopentenyl-diphosphate:NAD+ oxidoreductase | NADH + H+ + 1-Hydroxy-2-methyl-2-butenyl 4-diphosphate → H2O + NAD + Isopentenyldiphosphate | cytosol | 1.17.1.2 | TLIE_RS04510 | -
rxn04113_c0: isopentenyl-diphosphate:NAD(P)+ oxidoreductase | NADPH + H+ + 1-Hydroxy-2-methyl-2-butenyl 4-diphosphate → H2O + NADP + Isopentenyldiphosphate | cytosol | 1.17.1.2 | TLIE_RS04510 | -
rxn03907_c0: CTP: 2-C-Methyl-D-erythritol 4-phosphate cytidylyltransferase | CTP + 2-C-methyl-D-erythritol4-phosphate → PPi + 4--cytidine5-diphospho-2-C-methyl-D-erythritol | cytosol | 2.7.7.60 | - | -
rxn03908_c0: ATP:4-(Cytidine 5'-diphospho)-2-C-methyl-D-erythritol 2-phosphotransferase | ATP + 4--cytidine5-diphospho-2-C-methyl-D-erythritol ⇌ ADP + H+ + 2-phospho-4--cytidine5-diphospho-2-C-methyl-D-erythritol | cytosol | 2.7.1.148 | TLIE_RS05885 | -
rxn03910_c0: 2-Phospho-4-(cytidine 5'-diphospho)-2-C-methyl-D-erythritol CMP-lyase (cyclizing) | 2-phospho-4--cytidine5-diphospho-2-C-methyl-D-erythritol ⇌ CMP + 2-C-methyl-D-erythritol2-4-cyclodiphosphate | cytosol | 4.6.1.12 | TLIE_RS04725 | -

Genes: TLIE_RS04510, TLIE_RS05395, TLIE_RS00775, TLIE_RS04725, TLIE_RS05885, TLIE_RS05210, TLIE_RS05405